Pathway: Nucleotide metabolism - Fundidesulfovibrio sp. YSD1
KEGG pathway fun01232
Organism: Fundidesulfovibrio sp. YSD1
Projected from a reference pathway through KEGG orthologs, so not all of it need apply to this organism.
Only part of this genome's gene assignments is listed here.
Class: Pathway map

## Reactions
  dTMP => dTDP. ATP + dTMP <=> ADP + dTDP (R02094, EC 2.7.4.9). Catalysed by dTMP kinase: tmk (YSD1_24290).
  Xanthosine 5'-phosphate => GMP. ATP + Xanthosine 5'-phosphate + Ammonia <=> AMP + Diphosphate + GMP (R01230, EC 6.3.5.2). Catalysed by GMP synthase (glutamine-hydrolysing): guaA (YSD1_00940).
  Xanthosine 5'-phosphate => GMP. ATP + Xanthosine 5'-phosphate + L-Glutamine + H2O <=> AMP + Diphosphate + GMP + L-Glutamate (R01231, EC 6.3.5.2). Catalysed by GMP synthase (glutamine-hydrolysing): guaA.
  Hypoxanthine => IMP. IMP + Diphosphate <=> Hypoxanthine + 5-Phospho-alpha-D-ribose 1-diphosphate (R01132, EC 2.4.2.8). Catalysed by hypoxanthine phosphoribosyltransferase: hpt (YSD1_00640).
  Guanine => GMP. GMP + Diphosphate <=> Guanine + 5-Phospho-alpha-D-ribose 1-diphosphate (R01229, EC 2.4.2.8). Catalysed by hypoxanthine phosphoribosyltransferase: hpt.
  dUMP => dUDP. ATP + dUMP <=> ADP + dUDP (R02098, EC 2.7.4.9). Catalysed by dTMP kinase: tmk.
  dTTP => dTMP. dTTP + H2O <=> dTMP + Diphosphate (R11323, EC 3.6.1.9). Catalysed by nucleoside triphosphate diphosphatase: mazG (YSD1_23330).
  Xanthine => Xanthosine 5'-phosphate. Xanthosine 5'-phosphate + Diphosphate <=> Xanthine + 5-Phospho-alpha-D-ribose 1-diphosphate (R02142, EC 2.4.2.8). Catalysed by hypoxanthine phosphoribosyltransferase: hpt.
  ATP => AMP. ATP + H2O <=> AMP + Diphosphate (R00087, EC 3.6.1.9). Catalysed by nucleoside triphosphate diphosphatase: mazG.
  GTP => GMP. GTP + H2O <=> GMP + Diphosphate (R00426, EC 3.6.1.9). Catalysed by nucleoside triphosphate diphosphatase: mazG.
  UTP => UMP. UTP + H2O <=> UMP + Diphosphate (R00662, EC 3.6.1.9). Catalysed by nucleoside triphosphate diphosphatase: mazG.
  CTP => CMP. CTP + H2O <=> CMP + Diphosphate (R00515, EC 3.6.1.9). Catalysed by nucleoside triphosphate diphosphatase: mazG.
